genome-scale metabolic model for Pseudomonas aeruginosa PAO1 (medeirosfilho1/Integration-paeruginosa): Propanoate metabolism
Organism: Pseudomonas aeruginosa PAO1
7 reactions and 7 genes.

reaction | equation | compartment | EC | gene rule | PMID
rxn00289: (2S,3R)-3-Hydroxybutane-1,2,3-tricarboxylate pyruvate-lyase | Pyruvate + Succinate <=> Methylisocitrate | cytosol | 4.1.3.30 | prpB [PA0796] | -
rxn00669: Propanoate:CoA ligase (ADP-forming) | ATP + CoA + Propionate => ADP + Phosphate + Propionyl-CoA | cytosol | 6.2.1.13 | (acsA [PA0887] and PA3568) or (PA3568 and acsB [PA4733]) | -
rxn00679: 2-Methylcitrate oxaloacetate-lyase | H2O + Oxaloacetate + Propionyl-CoA => CoA + H+ + 2-Methylcitrate | cytosol | 2.3.3.5, 4.1.3.31 | prpC [PA0795] | -
rxn03060: 2-Hydroxybutane-1,2,3-tricarboxylate hydro-lyase | 2-Methylcitrate => H2O + cis-2-Methylaconitate | cytosol | 4.2.1.79 | prpD [PA0792] | -
rxn00986: Propanoate:CoA ligase (AMP-forming) | ATP + H+ + Propionate => PPi + Propionyladenylate | cytosol | 6.2.1.1, 6.2.1.17 | (acsA [PA0887]) or (PA2555) or (PA3568) or (acsB [PA4733]) | -
rxn00675: Propinol adenylate:CoA ligase (AMP-forming) | CoA + Propionyladenylate => AMP + Propionyl-CoA | cytosol | 6.2.1.1, 6.2.1.17 | (acsA [PA0887]) or (PA2555) or (PA3568) or (acsB [PA4733]) | -
rxn00741: 2-Hydroxybutyrate:NAD+ oxidoreductase | NAD + 2-Hydroxybutyrate <=> NADH + H+ + 2-Oxobutyrate | cytosol | 1.1.1.27 | - | -

Genes: prpB, acsA, PA3568, acsB, PA2555, prpC, prpD